# Sulfur cycle - Hymenobacter nivis
KEGG pathway hnv01320
Organism: Hymenobacter nivis (Prokaryotes > Bacteria > Bacteroidota > Hymenobacter)
Derived from the reference map by orthology, which does not show that the pathway is active here.
Only part of this genome's gene assignments is listed here.
Class: Pathway map

## Reactions
  Hydrogen sulfide => L-Cysteine. O-Acetyl-L-serine + Hydrogen sulfide <=> L-Cysteine + Acetate (R00897, EC 2.5.1.47). Catalysed by cysteine synthase: cysK (DDQ68_20180).

## Modules complete in this genome
  Cysteine biosynthesis, serine => cysteine (M00021)
